Urea cycle in Enterococcus faecalis SF350
Subsystem of AGORA2 Enterococcus faecalis SF350, a genome-scale metabolic model of Enterococcus faecalis SF350, version 2.01. It holds 4 reactions and 2 genes.

reaction | equation | compartment | EC | gene rule | PMID
G5SADs: L-Glutamate 5-Semialdehyde Dehydratase (Spontaneous) | L-Glutamate 5-semialdehyde => 1-Pyrroline-5-carboxylate + H2O + H+ | cytosol | - | - | -
OCBT: ornithine carbamoyltransferase | Carbamoyl phosphate + Ornithine <=> L-citrulline + H+ + phosphate | cytosol | 2.1.3.3 | 1169251.3.172_21.peg or 1169251.3.2724_21.peg | -
ORNDC: Ornithine Decarboxylase | H+ + Ornithine => CO2 + Putrescine | cytosol | 4.1.1.17 | - | -
SPMS: Spermidine Synthase | S-Adenosylmethioninamine + Putrescine => 5-Methylthioadenosine + H+ + Spermidine | cytosol | 2.5.1.16 | - | -

Genes: 1169251.3.172_21.peg, 1169251.3.2724_21.peg